ecModel (SysBioChalmers/EnzymeConstrained_humanModels), a genome-scale metabolic model of Homo sapiens: subsystems with one or two reactions
The model file names no subsystems; reactions are grouped by the subsystem or pathway that their identifiers have in BiGG, VMH, KEGG or MetaCyc, so a group may be only a fragment of its pathway.

Artificial reactions
1. HMR_9725
   NADP+ [cytosol] + NADPH [nucleus] => NADP+ [nucleus] + NADPH [cytosol]
2. (reversible)
   NADP+ [nucleus] + NADPH [cytosol] => NADP+ [cytosol] + NADPH [nucleus]

R group synthesis
1. R Group Artificial Flux (C16:1)
   FADH2 [mitochondria] + palmitoleoyl-CoA [cytosol] => FAD [mitochondria] + R Group 1 Coenzyme A [cytosol]
2. R Group Artificial Flux
   (7Z,10Z,13Z,16Z,19Z)-docosapentaenoyl-CoA [cytosol] + 3 FADH2 [mitochondria] + 2 H+ [mitochondria] + 2 NADPH [mitochondria] => 3 FAD [mitochondria] + 2 NADP+ [mitochondria] + 1.375 R Group 2 Coenzyme A [cytosol]

Nitrogen metabolism
1. (arm)
   CO2 + H2O => pmet_HMR_5407  (extracellular)
   Genes: CA12 or CA2 or CA9 or CA14 or CA6 or CA1 or NAE1 or CA3 or CA4 or CA7 or CA5B or CA5A or CA8 or CA13
2. (reversible) (arm)
   carbonate => pmet_HMR_5407_REV  (extracellular)
   Genes: CA12 or CA2 or CA9 or CA14 or CA6 or CA1 or NAE1 or CA3 or CA4 or CA7 or CA5B or CA5A or CA8 or CA13

Fatty acid desaturation (odd-chain)
1. (arm)
   H+ + heptadecanoyl-CoA + NADPH + O2 => pmet_HMR_2288  (cytosol)
   Genes: SCD or SCD5
2. (arm)
   H+ + heptadecanoyl-CoA + NADPH + O2 => pmet_HMR_2289  (cytosol)
   Genes: SCD or SCD5

Beta-Alanine metabolism
1. 1, 3-Diaminopropane:Oxygen Oxidoreductase (Deaminating) (arm)
   1,3-diaminopropane + H2O + O2 => pmet_13DAMPPOX  (cytosol)
   Genes: AOC1 or AOC3 or AOC2

Purine synthesis
1. Adenylosuccinate Lyase (No1)
   SAICAR [cytosol] + 3.11003e-06 prot_P30566 [extracellular] => AICAR [cytosol] + fumarate [cytosol]
   Genes: ADSL

Alkaloid synthesis
1. Carboxylesterase (Cocaine), Endoplasmatic Reticulum (No1)
   cocaine [endoplasmic reticulum] + H2O [endoplasmic reticulum] + 1.19577e-07 prot_O00748 [extracellular] => benzoate [endoplasmic reticulum] + ecgonine-methyl ester [endoplasmic reticulum] + H+ [endoplasmic reticulum]
   Genes: CES2

Cytochrome metabolism
1. Fatty Acid Omega-Hydroxylase (No1)
   NADPH [cytosol] + O2 [cytosol] + palmitate [cytosol] + 0.000334672 prot_Q02928 [extracellular] => 16-hydroxyhexadecanoic acid [cytosol] + H2O [cytosol] + NADP+ [cytosol]
   Genes: CYP4A11

Heme synthesis
1. Protoporphyrinogen Oxidase, Mitochondrial (No1)
   3 O2 [mitochondria] + 2 protoporphyrinogen IX [mitochondria] + 0.0111111 prot_P50336 [extracellular] => 6 H2O [mitochondria] + 2 protoporphyrin [mitochondria]
   Genes: PPOX
2. Ferrochelatase, Mitochondrial (No1)
   Fe2+ [mitochondria] + protoporphyrin [mitochondria] + 0.00277778 prot_P22830 [extracellular] => 2 H+ [mitochondria] + heme [mitochondria]
   Genes: FECH

Heme degradation
1. Heme Oxygenase 1 (arm)
   5 H+ + heme + 3 NADPH + 3 O2 => pmet_HOXG  (cytosol)
   Genes: HMOX1 or HMOX2

Glyoxylate and dicarboxylate metabolism
1. Ketohexokinase (D-Xylulose) (No1)
   ATP [cytosol] + D-xylulose [cytosol] + 2.5025e-05 prot_P50053 [extracellular] => ADP [cytosol] + D-xylulose-1-phosphate [cytosol] + H+ [cytosol]
   Genes: KHK

NAD metabolism
1. Nicotinamide-Nucleotide Adenylyltransferase (arm)
   ATP + H+ + nicotinamide D-ribonucleotide => pmet_NMNATr  (cytosol)
   Genes: NMNAT2 or NMNAT3
2. Nicotinamide-Nucleotide Adenylyltransferase (reversible) (arm)
   NAD+ + PPi => pmet_NMNATr_REV  (cytosol)
   Genes: NMNAT2 or NMNAT3

Purine catabolism
1. ITP Diphosphohydrolase (arm)
   H2O + ITP => pmet_r0181  (extracellular)
   Genes: ENTPD1 or ENTPD3 or ENTPD8
2. ITP Diphosphohydrolase (reversible) (arm)
   H+ + IDP + Pi => pmet_r0181_REV  (extracellular)
   Genes: ENTPD1 or ENTPD3 or ENTPD8

Citric acid cycle
1. Succinate:Ubiquinone Oxidoreductase (arm)
   succinate + ubiquinone => pmet_r0509  (mitochondria)
   Genes: SDHA or SDHB or SDHC or SDHD
2. Citrate Lyase (No1)
   citrate [cytosol] + 1.72533e-06 prot_Q8N0X4 [extracellular] => acetate [cytosol] + OAA [cytosol]
   Genes: CLYBL

Glutamate metabolism
1. 4-Aminobutanal:NAD+ 1-Oxidoreductase (arm)
   4-aminobutanal + H2O + NAD+ => pmet_r0549  (mitochondria)
   Genes: ALDH3A2 or ALDH2 or ALDH1B1 or ALDH9A1 or ALDH7A1
2. 4-Aminobutanal:NAD+ 1-Oxidoreductase (reversible) (arm)
   4-aminobutyrate + 2 H+ + NADH => pmet_r0549_REV  (mitochondria)
   Genes: ALDH3A2 or ALDH2 or ALDH1B1 or ALDH9A1 or ALDH7A1

Squalene and cholesterol synthesis
1. Desmosterol Reductase (No1)
   H+ [endoplasmic reticulum] + NADPH [endoplasmic reticulum] + desmosterol [endoplasmic reticulum] + 0.00162443 prot_Q15392 [extracellular] => cholesterol [endoplasmic reticulum] + NADP+ [endoplasmic reticulum]
   Genes: DHCR24

Vitamin B2 metabolism
1. Ferroxidase (No1)
   4 Fe2+ [cytosol] + 4 H+ [cytosol] + O2 [cytosol] + 2.12044e-05 prot_Q9BQS7 [extracellular] => 4 Fe3+ [cytosol] + 2 H2O [cytosol]
   Genes: HEPH

CoA synthesis
1. Phosphopantothenate-Cysteine Ligase (No1)
   ATP [cytosol] + cysteine [cytosol] + D-4-phosphopantothenate [cytosol] + 0.000496032 prot_Q9HAB8 [extracellular] => (R)-4-phosphopantothenoyl-cysteine [cytosol] + AMP [cytosol] + H+ [cytosol] + PPi [cytosol]
   Genes: PPCS

Aminosugar metabolism
1. UDP-N-Acetylglucosamine 4-Epimerase (No1)
   UDP-N-acetylglucosamine [cytosol] + 4.45871e-09 prot_Q14376 [extracellular] => UDP-N-acetyl-D-galactosamine [cytosol]
   Genes: GALE
2. UDP-N-Acetylglucosamine 4-Epimerase (reversible) (No1)
   UDP-N-acetyl-D-galactosamine [cytosol] + 1.12052e-06 prot_Q14376 [extracellular] => UDP-N-acetylglucosamine [cytosol]
   Genes: GALE